Pterin biosynthesis in Listeria innocua Clip11262
Subsystem of Listeria_innocua_Clip11262_SEED_model (yw595/SEED), a genome-scale metabolic model of Listeria innocua Clip11262. It holds 4 reactions and 1 gene.

- H2O + GTP => Formamidopyrimidine nucleoside triphosphate in the cytosol. GTP 7,8-8,9-dihydrolase (EC 3.5.4.16), encoded by peg.2034.
- H2O + Formamidopyrimidine nucleoside triphosphate <=> Formate + H+ + 2,5-Diaminopyrimidine nucleoside triphosphate in the cytosol. Formamidopyrimidine nucleoside triphosphate 7,8-8,9-dihydrolase (EC 3.5.4.16), encoded by peg.2034.
- 2,5-Diaminopyrimidine nucleoside triphosphate <=> 2,5-Diamino-6-(5'-triphosphoryl-3',4'-trihydroxy-2'-oxopentyl)- amino-4-oxopyrimidine in the cytosol. GTP 7,8-8,9-dihydrolase (EC 3.5.4.16), encoded by peg.2034.
- 2,5-Diamino-6-(5'-triphosphoryl-3',4'-trihydroxy-2'-oxopentyl)- amino-4-oxopyrimidine => H2O + 7,8-Dihydroneopterin 3'-triphosphate in the cytosol. 2-Amino-4-hydroxy-6-(erythro-1,2,3-trihydroxypropyl) (EC 3.5.4.16), encoded by peg.2034.